644 (emmaatlls/git_repository_emma): Inorganic Ion Transport and Metabolism
Organism: an organism or community that the file does not name
76 reactions and 76 genes.
The model file names no subsystems; reactions are grouped by the subsystem or pathway that their identifiers have in BiGG, VMH, KEGG or MetaCyc, so a group may be only a fragment of its pathway.

- Silver [cytosol] + H+ [extracellular space] -> Silver [extracellular space] + H+ [cytosol]. Silver transport out via proton antiport, encoded by (JMCDPC_02210 and JMCDPC_02963) or (JMCDPC_02961 and JMCDPC_02962 and JMCDPC_02963).
- Arsenate + 2 Reduced glutathione + 2 H+ -> Arsenite + Oxidized glutathione + H2O in the cytosol. Arsenate reductase (EC 1.20.4.1), encoded by JMCDPC_00915 or JMCDPC_02600.
- Calcium [cytosol] + Sodium [periplasm] <-> Calcium [periplasm] + Sodium [cytosol]. Calcium / sodium antiporter (1:1), no gene assigned.
- Chloride [periplasm] -> Chloride [cytosol]. Chloride ion transport in via diffusion (periplasm), no gene assigned.
- 2-3-dihydroxybenzoylserine trimer-Fe-III [extracellular space] + H+ [periplasm] -> 2-3-dihydroxybenzoylserine trimer-Fe-III [periplasm] + H+ [cytosol]. 23dhbsz3  Fe III import, encoded by (JMCDPC_02075 and JMCDPC_03473) or (JMCDPC_00404 and JMCDPC_02075 and JMCDPC_03473) or (JMCDPC_01617 and JMCDPC_02075 and JMCDPC_03473).
- ATP [cytosol] + 2-3-dihydroxybenzoylserine trimer-Fe-III [periplasm] + H2O [cytosol] -> ADP [cytosol] + 2-3-dihydroxybenzoylserine trimer-Fe-III [cytosol] + H+ [cytosol] + Phosphate [cytosol]. 23dhbsz3 Fe III transport via ABC system periplasm, no gene assigned.
- 2 2-3-dihydroxybenzoylserine trimer-Fe-III + NADPH -> 2 2-3-dihydroxybenzoylserine trimer + 2 Fe2+ + 3 H+ + NADP+ in the cytosol. Fe(III)-(2,3-dihydroxybenzoylserine)3 reductase via NADPH, encoded by JMCDPC_00658.
- 2-3-dihydroxybenzoylserine trimer + H2O -> 2-3-dihydroxybenzoylserine dimer + 2,3-dihydroxybenzoylserine + H+ in the cytosol. 23DHBS polymer hydrolase, no gene assigned.
- 2-3-dihydroxybenzoylserine dimer + H2O -> 2 2,3-dihydroxybenzoylserine + H+ in the cytosol. 23DHBS polymer hydrolase, no gene assigned.
- Fe2+ [cytosol] + H+ [periplasm] -> Fe2+ [periplasm] + H+ [cytosol]. Iron (Fe+2) transport out via proton antiport (periplasm), encoded by JMCDPC_01027.
- ATP [cytosol] + Fe2+ [periplasm] + H2O [cytosol] -> ADP [cytosol] + Fe2+ [cytosol] + H+ [cytosol] + Phosphate [cytosol]. Iron (II) transport via ABC system (periplasm), encoded by JMCDPC_02290 or JMCDPC_03928.
- 4 Fe2+ + 4 H+ + O2 -> 4 Iron (Fe3+) + 2 H2O in the cytosol. Ferroxidase (EC 1.16.3.1), encoded by JMCDPC_04866.
- Fe2+ [periplasm] -> Fe2+ [cytosol]. Iron (+2) transport in via permease (no H+), encoded by JMCDPC_03205.
- 4 Fe2+ + 4 H+ + O2 -> 4 Iron (Fe3+) + 2 H2O in the periplasm. Ferroxidase (EC 1.16.3.1), encoded by JMCDPC_02231 or JMCDPC_02947.
- ATP [cytosol] + Iron (Fe3+) [periplasm] + H2O [cytosol] -> ADP [cytosol] + Iron (Fe3+) [cytosol] + H+ [cytosol] + Phosphate [cytosol]. Iron (III) transport via ABC system (periplasm to cytoplasm) (EC 3.6.3.30), encoded by JMCDPC_04333 or (JMCDPC_03358 and JMCDPC_04332).
- Reduced FMN + Isethionic acid + O2 -> FMN C17H19N4O9P + Glycolaldehyde + H2O + H+ + Sulfite in the cytosol. FMNH2-dependent monooxygenase (EC 1.14.14.5), encoded by JMCDPC_02520 or JMCDPC_02529.
- Reduced FMN + Methanesulfonate + O2 -> Formaldehyde + FMN C17H19N4O9P + H2O + H+ + Sulfite in the cytosol. FMNH2-dependent monooxygenase (methanesulfonate) (EC 1.14.14.34, 1.14.14.5), encoded by JMCDPC_02520.
- Ethanesulfonate + Reduced FMN + O2 -> Acetaldehyde + FMN C17H19N4O9P + H2O + H+ + Sulfite in the cytosol. FMNH2-dependent monooxygenase (ethanesulfonate), encoded by JMCDPC_02520.
- Butanesulfonate + Reduced FMN + O2 -> Butanal + FMN C17H19N4O9P + H2O + H+ + Sulfite in the cytosol. FMNH2-dependent monooxygenase (butanesulfonate) (EC 1.14.14.5), encoded by JMCDPC_02520.
- Reduced FMN + O2 + Sulfoacetate -> FMN C17H19N4O9P + Glyoxylate + H2O + H+ + Sulfite in the cytosol. FMNH2-dependent monooxygenase (sulfoacetate), encoded by JMCDPC_02520.
- 2 Fe(III)dicitrate + NADPH -> 4 Citrate + 2 Fe2+ + H+ + NADP+ in the cytosol. Ferric-dicitrate reductase via nadph, encoded by JMCDPC_00658.
- ATP [cytosol] + Fe(III)dicitrate [periplasm] + H2O [cytosol] -> ADP [cytosol] + 2 Citrate [cytosol] + Iron (Fe3+) [cytosol] + H+ [cytosol] + Phosphate [cytosol]. Iron transport from ferric-dicitrate via ABC system (periplasm), encoded by JMCDPC_03665.
- ATP [cytosol] + Fe-enterobactin [periplasm] + H2O [cytosol] -> ADP [cytosol] + Fe-enterobactin [cytosol] + H+ [cytosol] + Phosphate [cytosol]. Fe-enterobactin transport via ABC system (periplasm) (EC 3.6.3.34), no gene assigned.
- 2 Fe-enterobactin + NADPH -> 2 Enterochelin + 2 Fe2+ + H+ + NADP+ in the cytosol. Fe-enterobactin reduction via nadph, encoded by JMCDPC_00658.
- Enterochelin [periplasm] + H+ [periplasm] -> Enterochelin [extracellular space] + H+ [cytosol]. Enterochelin transport (secretion periplasm), encoded by JMCDPC_02879.
- Iron (Fe3+) + Ferroxamine minus Fe(3) -> Generic ferrioxamine-Fe-III in the extracellular space. Ferroxamine Fe3-loading reaction (spontaneous), spontaneous (no gene).
- Hydrogen sulfide + 2 O2 -> 2 H+ + Sulfate in the cytosol. Hydrogen sulfide oxidation, spontaneous (no gene).
- H+ [periplasm] + Mercury charged 2 [cytosol] -> H+ [cytosol] + Mercury charged 2 [periplasm]. Mercury (Hg+2) transport out via proton antiport (periplasm), encoded by JMCDPC_01027.
- Magnesium [periplasm] -> Magnesium [cytosol]. Magnesium (+2) transport in via diffusion, encoded by JMCDPC_00041 or JMCDPC_03165.
- ATP [cytosol] + H2O [cytosol] + Molybdate [periplasm] -> ADP [cytosol] + H+ [cytosol] + Molybdate [cytosol] + Phosphate [cytosol]. Molybdate transport via ABC system (periplasm) (EC 3.6.3.29), encoded by JMCDPC_02018 or JMCDPC_02515 or JMCDPC_02903 or (JMCDPC_02018 and JMCDPC_02515) or (JMCDPC_01891 and JMCDPC_01892 and JMCDPC_01893) or (JMCDPC_02515 and JMCDPC_02631 and JMCDPC_02632 and JMCDPC_02633).
- H+ [periplasm] + Sodium [cytosol] -> H+ [cytosol] + Sodium [periplasm]. Sodium transport out via proton antiport (cytoplasm to periplasm), encoded by JMCDPC_04037.
- Ammonium [periplasm] <-> Ammonium [cytosol]. Ammonia reversible transport (periplasm), encoded by JMCDPC_00630 or JMCDPC_03860 (can also be spontaneous).
- O2 [periplasm] <-> O2 [cytosol]. O2 transport via diffusion (periplasm), spontaneous (no gene).
- H+ [periplasm] + Phosphate [periplasm] -> H+ [cytosol] + Phosphate [cytosol]. Phosphate reversible transport via symport (periplasm), encoded by JMCDPC_04052.
- Phosphate [cytosol] -> Phosphate [periplasm]. Phosphate export via facillated diffusion (periplasm), encoded by JMCDPC_04086.
- ATP [cytosol] + H2O [cytosol] + Phosphate [periplasm] -> ADP [cytosol] + H+ [cytosol] + 2 Phosphate [cytosol]. Phosphate transport via ABC system (uptake, periplasm) (EC 3.6.3.27), encoded by JMCDPC_02393 and JMCDPC_02394 and JMCDPC_02395 and JMCDPC_02396.
- H+ [periplasm] + Salmochelin-S2-Fe-III [extracellular space] -> H+ [cytosol] + Salmochelin-S2-Fe-III [periplasm]. Salmochelin s2 Fe III import, encoded by JMCDPC_01617 or JMCDPC_04823.
- ATP [cytosol] + H2O [cytosol] + Salmochelin-S2-Fe-III [periplasm] -> ADP [cytosol] + H+ [cytosol] + Phosphate [cytosol] + Salmochelin-S2-Fe-III [cytosol]. Salmochelin s2 Fe III transport via ABC system periplasm, no gene assigned.
- FADH2 + 2 Salmochelin-S2-Fe-III -> FAD + 2 Fe2+ + 4 H+ + 2 Salmochelin-S2 in the cytosol. Salmochelin s2 Fe III reduction and offloading, no gene assigned.
- H2O + Salmochelin-S2 -> Salmochelin-S1 + Salmochelin-SX in the cytosol. Salmochelin s2 hydrolase, no gene assigned.
- H2O + Salmochelin-S1 -> 2,3-dihydroxybenzoylserine + Salmochelin-SX + H+ in the cytosol. Salmochelin s1 hydrolase, no gene assigned.
- ATP [cytosol] + H2O [cytosol] + Salmochelin-S4-Fe-III [periplasm] -> ADP [cytosol] + H+ [cytosol] + Phosphate [cytosol] + Salmochelin-S4-Fe-III [cytosol]. Salmochelin S4 Fe III transport via ABC system periplasm, no gene assigned.
- FADH2 + 2 Salmochelin-S4-Fe-III -> FAD + 2 Fe2+ + 4 H+ + 2 Salmochelin-S4 in the cytosol. Salmochelin S4 Fe III reduction Fe III unloading, no gene assigned.
- H+ [periplasm] + Salmochelin-S4 [periplasm] -> H+ [cytosol] + Salmochelin-S4 [extracellular space]. Salmochelin S4 transport secretion periplasm, no gene assigned.
- ATP [cytosol] + H2O [cytosol] + Selenate [periplasm] -> ADP [cytosol] + H+ [cytosol] + Phosphate [cytosol] + Selenate [cytosol]. Selenatenate transport via ABC system (periplasm), encoded by JMCDPC_02018 or JMCDPC_04617 or (JMCDPC_02018 and JMCDPC_02515) or (JMCDPC_02630 and JMCDPC_02633) or (JMCDPC_02632 and JMCDPC_02633) or (JMCDPC_02517 and JMCDPC_02523 and JMCDPC_02537).
- Menaquinol 8 + Selenate -> H2O + Menaquinone 8 + Selenite in the cytosol. Selenate reductase, encoded by JMCDPC_00124 or JMCDPC_04176.
- 2 H+ [periplasm] + Selenate [periplasm] -> 2 H+ [cytosol] + Selenate [cytosol]. Selenate transport via proton symport (periplasm), encoded by JMCDPC_02018.
- ATP [cytosol] + H2O [cytosol] + Selenite [periplasm] -> ADP [cytosol] + H+ [cytosol] + Phosphate [cytosol] + Selenite [cytosol]. Selenite ABC transporter (periplasm), encoded by JMCDPC_02018 or (JMCDPC_02018 and JMCDPC_02515).
- H+ [periplasm] + Selenite [periplasm] -> H+ [cytosol] + Selenite [cytosol]. Selenite transport via proton symport (periplasm), encoded by JMCDPC_02018.
- ATP [cytosol] + H2O [cytosol] + Sulfate [periplasm] -> ADP [cytosol] + H+ [cytosol] + Phosphate [cytosol] + Sulfate [cytosol]. Sulfate transport via ABC system (periplasm) (EC 3.6.3.25), encoded by JMCDPC_02018 or JMCDPC_02515 or JMCDPC_02903 or (JMCDPC_02018 and JMCDPC_02515) or (JMCDPC_02632 and JMCDPC_02633) or (JMCDPC_02630 and JMCDPC_02632 and JMCDPC_02633) or (JMCDPC_02515 and JMCDPC_02631 and JMCDPC_02632 and JMCDPC_02633).
- ATP [cytosol] + H2O [cytosol] + Thiosulfate [periplasm] -> ADP [cytosol] + H+ [cytosol] + Phosphate [cytosol] + Thiosulfate [cytosol]. Thiosulfate transport via ABC system (periplasm) (EC 3.6.3.25), encoded by JMCDPC_02018 or JMCDPC_02515 or JMCDPC_02903 or (JMCDPC_02018 and JMCDPC_02515) or (JMCDPC_02632 and JMCDPC_02633) or (JMCDPC_02630 and JMCDPC_02632 and JMCDPC_02633) or (JMCDPC_02515 and JMCDPC_02631 and JMCDPC_02632 and JMCDPC_02633).
- ATP [cytosol] + Cadmium [cytosol] + H2O [cytosol] -> ADP [cytosol] + Cadmium [periplasm] + H+ [cytosol] + Phosphate [cytosol]. Cadmium (Cd+2) ABC transporter (periplasm) (EC 3.6.3.3, 3.6.3.46), encoded by JMCDPC_02930.
- Cadmium [periplasm] -> Cadmium [cytosol]. Cadmium (+2) transport in via permease (no H+), encoded by JMCDPC_03205.
- Cadmium [cytosol] + H+ [periplasm] -> Cadmium [periplasm] + H+ [cytosol]. Cadmium (Cd+2) transport out via proton antiport (periplasm), encoded by JMCDPC_01027.
- ATP [cytosol] + Co2+ [cytosol] + H2O [cytosol] -> ADP [cytosol] + Co2+ [periplasm] + H+ [cytosol] + Phosphate [cytosol]. Cobalt (Co+2) ABC transporter (periplasm), encoded by JMCDPC_03060.
- Co2+ [periplasm] -> Co2+ [cytosol]. Cobalt transport in via permease (no H+), encoded by JMCDPC_00041 or JMCDPC_03165 or JMCDPC_03205.
- Co2+ [cytosol] + H+ [periplasm] -> Co2+ [periplasm] + H+ [cytosol]. Cobalt (Co+2) transport out via proton antiport (periplasm), encoded by JMCDPC_01027.
- ATP [cytosol] + Co2+ [periplasm] + H2O [cytosol] -> ADP [cytosol] + Co2+ [cytosol] + H+ [cytosol] + Phosphate [cytosol]. Cobalt II transport via ABC system periplasm I, encoded by JMCDPC_03060.
- ATP [cytosol] + Copper [cytosol] + H2O [cytosol] -> ADP [cytosol] + Copper [periplasm] + H+ [cytosol] + Phosphate [cytosol]. Copper (Cu+2) ABC transporter (periplasm) (EC 3.6.3.4), encoded by JMCDPC_02939.
- Copper [periplasm] -> Copper [cytosol]. Copper transport in via permease (no H+), encoded by JMCDPC_03205.
- ATP [cytosol] + H2O [cytosol] + Potassium [periplasm] -> ADP [cytosol] + H+ [cytosol] + Potassium [cytosol] + Phosphate [cytosol]. Potassium ABC transporter (periplasm) (EC 3.6.3.10, 3.6.3.12), encoded by JMCDPC_03159 or (JMCDPC_03161 and JMCDPC_03162) or (JMCDPC_03160 and JMCDPC_03161 and JMCDPC_03162).
- H+ [periplasm] + Potassium [cytosol] -> H+ [cytosol] + Potassium [periplasm]. Potassium transport out via proton antiport (periplasm), encoded by JMCDPC_00347 or JMCDPC_02768 or JMCDPC_03582 or JMCDPC_04037 or JMCDPC_04267 or (JMCDPC_03334 and JMCDPC_03335 and JMCDPC_03337 and JMCDPC_03338 and JMCDPC_03339 and JMCDPC_03340).
- H+ [periplasm] + Potassium [periplasm] -> H+ [cytosol] + Potassium [cytosol]. Potassium transport in via proton symport (periplasm), encoded by JMCDPC_00008 or JMCDPC_00011 or (JMCDPC_00010 and JMCDPC_00011).
- H+ [periplasm] + Manganese [cytosol] -> H+ [cytosol] + Manganese [periplasm]. Manganese (Mn+2) transport out via proton antiport (periplasm), encoded by JMCDPC_01027.
- Manganese [periplasm] -> Manganese [cytosol]. Manganese transport in via permease (no H+), encoded by JMCDPC_03205.
- H+ [periplasm] + Nickel [cytosol] -> H+ [cytosol] + Nickel [periplasm]. Nickle (Ni+2) transport out via proton antiport (periplasm), encoded by JMCDPC_01027.
- Nickel [periplasm] -> Nickel [cytosol]. Nickel (+2) transport in via permease (no H+), encoded by JMCDPC_00041 or JMCDPC_03165.
- ATP [cytosol] + H2O [cytosol] + Nickel [periplasm] -> ADP [cytosol] + H+ [cytosol] + Nickel [cytosol] + Phosphate [cytosol]. Nickel transport via ABC system (uptake, periplasm) (EC 3.6.3.24), encoded by JMCDPC_03060.
- H+ [periplasm] + Nitrite [periplasm] -> H+ [cytosol] + Nitrite [cytosol]. Nitrite transport in via proton symport, reversible (periplasm), encoded by JMCDPC_01991.
- Nitrite [cytosol] + Nitrate [periplasm] -> Nitrite [periplasm] + Nitrate [cytosol]. Nitrate transport in via nitrite antiport (periplasm), encoded by JMCDPC_00855.
- ATP [cytosol] + H2O [cytosol] + Zinc [cytosol] -> ADP [cytosol] + H+ [cytosol] + Phosphate [cytosol] + Zinc [periplasm]. Zinc (Zn+2) ABC transporter, efflux (periplasm) (EC 3.6.3.5), encoded by JMCDPC_02930.
- Zinc [periplasm] -> Zinc [cytosol]. Zinc transport in via permease (no H+), encoded by JMCDPC_03205.
- H+ [periplasm] + Zinc [cytosol] -> H+ [cytosol] + Zinc [periplasm]. Zinc (Zn+2) transport out via proton antiport (periplasm), encoded by JMCDPC_01027.
- ATP [cytosol] + H2O [cytosol] + Zinc [periplasm] -> ADP [cytosol] + H+ [cytosol] + Phosphate [cytosol] + Zinc [cytosol]. Zinc (Zn+2) transport via ABC system (periplasm) (EC 3.6.3.5), encoded by JMCDPC_04669.
Boundary reactions, extracellular space, both ways: Selenite; Selenate.

Genes: JMCDPC_02210, JMCDPC_02963, JMCDPC_02961, JMCDPC_02962, JMCDPC_00915, JMCDPC_02600, JMCDPC_02930, JMCDPC_01027, JMCDPC_03205, JMCDPC_03060, JMCDPC_00041, JMCDPC_03165, JMCDPC_02939, JMCDPC_02075, JMCDPC_03473, JMCDPC_00404, JMCDPC_01617, JMCDPC_02520, JMCDPC_02529, JMCDPC_02290, JMCDPC_03928, JMCDPC_00658, JMCDPC_03665, JMCDPC_04333, JMCDPC_03358, JMCDPC_04332, JMCDPC_02879, JMCDPC_04866, JMCDPC_02231, JMCDPC_02947, JMCDPC_03159, JMCDPC_03161, JMCDPC_03162, JMCDPC_03160, JMCDPC_00008, JMCDPC_00011, JMCDPC_00010, JMCDPC_00347, JMCDPC_02768, JMCDPC_03582, JMCDPC_04037, JMCDPC_04267, JMCDPC_03334, JMCDPC_03335, JMCDPC_03337, JMCDPC_03338, JMCDPC_03339, JMCDPC_03340, JMCDPC_02018, JMCDPC_02515, JMCDPC_02903, JMCDPC_01891, JMCDPC_01892, JMCDPC_01893, JMCDPC_02631, JMCDPC_02632, JMCDPC_02633, JMCDPC_00630, JMCDPC_03860, JMCDPC_01991, JMCDPC_00855, JMCDPC_04052, JMCDPC_04086, JMCDPC_02393, JMCDPC_02394, JMCDPC_02395, JMCDPC_02396, JMCDPC_04823, JMCDPC_00124, JMCDPC_04176, JMCDPC_04617, JMCDPC_02630, JMCDPC_02517, JMCDPC_02523, JMCDPC_02537, JMCDPC_04669